Streptomycin biosynthesis in Luteipulveratus mongoliensis
Subsystem of KBase model GCF_001190945.1, a genome-scale metabolic model of Luteipulveratus mongoliensis. It holds 7 reactions and 11 genes.
The model file names no subsystems; reactions are grouped by the subsystem or pathway that their identifiers have in BiGG, VMH, KEGG or MetaCyc, so a group may be only a fragment of its pathway.

1. dTTP:alpha-D-glucose-1-phosphate thymidylyltransferase (rxn01675_c0), EC 2.7.7.24
   Glucose-1-phosphate + TTP <=> PPi + dTDPglucose  (cytosol)
   Genes: VV02_RS14240 and VV02_RS21305

2. dTDPglucose 4,6-hydro-lyase (rxn01997_c0), EC 4.2.1.46
   dTDPglucose => H2O + dTDP-4-oxo-6-deoxy-D-glucose  (cytosol)
   Genes: VV02_RS21310

3. dTDP-4-dehydro-6-deoxy-D-glucose 3,5-epimerase (rxn02000_c0), EC 5.1.3.13
   dTDP-4-oxo-6-deoxy-D-glucose <=> dTDP-4-oxo-L-rhamnose  (cytosol)
   Genes: VV02_RS21300

4. dTDP-6-deoxy-L-mannose:NADP+ 4-oxidoreductase (rxn02003_c0), EC 1.1.1.133
   NADP + dTDP-rhamnose <=> NADPH + H+ + dTDP-4-oxo-L-rhamnose  (cytosol)
   Genes: VV02_RS21315

5. 1D-myo-Inositol 3-phosphate phosphohydrolase (rxn00883_c0), EC 3.1.3.25
   H2O + Inositol 3-phosphate => Phosphate + L-Inositol  (cytosol)
   Genes: VV02_RS16350 and VV02_RS12155 and VV02_RS22335

6. myo-Inositol:NAD+ 2-oxidoreductase (rxn00879_c0), EC 1.1.1.18
   NAD + L-Inositol <=> NADH + H+ + 2-Inosose  (cytosol)
   Genes: VV02_RS10125 and VV02_RS04290

7. ATP:D-glucose 6-phosphotransferase (rxn00216_c0), EC 2.7.1.1, 2.7.1.2
   ATP + D-Glucose <=> ADP + H+ + D-glucose-6-phosphate  (cytosol)
   Genes: VV02_RS16810